Pyrimidine metabolism in Blattabacterium sp. (Cryptocercus punctulatus) str. Cpu
Subsystem of KBase model GCF_000236405.1, a genome-scale metabolic model of Blattabacterium sp. (Cryptocercus punctulatus) str. Cpu. It holds 26 reactions and 19 genes.
The model file names no subsystems; reactions are grouped by the subsystem or pathway that their identifiers have in BiGG, VMH, KEGG or MetaCyc, so a group may be only a fragment of its pathway.

1. ATP:CMP phosphotransferase, EC 2.7.4.14, 2.7.4.25
   ATP + CMP + H+ <=> ADP + CDP  (cytosol)
   Genes: BLBCPU_RS00290

2. 2'-Deoxycytidine diphosphate:oxidized-thioredoxin 2'-oxidoreductase, EC 1.17.4.1
   CDP + trdrd => H2O + dCDP + trdox  (cytosol)
   Genes: BLBCPU_RS02930 or BLBCPU_RS01435

3. ATP:dCDP phosphotransferase, EC 2.7.4.6
   ATP + dCDP <=> ADP + dCTP  (cytosol)
   Genes: BLBCPU_RS02095

4. ATP:dCMP phosphotransferase, EC 2.7.4.14, 2.7.4.25
   ATP + H+ + dCMP <=> ADP + dCDP  (cytosol)
   Genes: BLBCPU_RS00290

5. NADPH:oxidized-thioredoxin oxidoreductase, EC 1.6.4.5, 1.8.1.9
   NADPH + H+ + trdox <=> NADP + trdrd  (cytosol)
   Genes: BLBCPU_RS00225

6. 2'-Deoxyuridine 5'-diphosphate:oxidized-thioredoxin 2'-oxidoreductase, EC 1.17.4.1
   UDP + trdrd => H2O + dUDP + trdox  (cytosol)
   Genes: BLBCPU_RS02930 or BLBCPU_RS01435

7. ATP:dUDP phosphotransferase, EC 2.7.4.6
   ATP + dUDP <=> ADP + dUTP  (cytosol)
   Genes: BLBCPU_RS02095

8. dUTP nucleotidohydrolase, EC 3.6.1.19, 3.6.1.23
   H2O + dUTP => PPi + 2 H+ + dUMP  (cytosol)
   Genes: BLBCPU_RS02915

9. 2'-Deoxyuridine 5'-monophosphate phosphohydrolase, EC 3.1.3.5
   H2O + dUMP => Phosphate + Deoxyuridine  (cytosol)
   Genes: BLBCPU_RS02285

10. deoxyuridine:orthophosphate 2-deoxy-D-ribosyltransferase, EC 2.4.2.1, 2.4.2.23, 2.4.2.3
   Phosphate + Deoxyuridine <=> Uracil + deoxyribose-1-phosphate  (cytosol)
   Genes: BLBCPU_RS01765

11. uracil hydro-lyase (adding D-ribose 5-phosphate;pseudouridine-5'-phosphate-forming), EC 3.2.-.-, 4.2.1.70
   Uracil + ribose-5-phosphate => H2O + Pseudouridine 5'-phosphate  (cytosol)
   Genes: (BLBCPU_RS01695 and BLBCPU_RS02880) or (BLBCPU_RS00580 and BLBCPU_RS00385)

12. 5,10-Methylenetetrahydrofolate:dUMP C-methyltransferase, EC 2.1.1.45
   5-10-Methylenetetrahydrofolate + dUMP => dTMP + Dihydrofolate  (cytosol)
   Genes: BLBCPU_RS02325

13. ATP:CDP phosphotransferase, EC 2.7.4.6
   ATP + CDP <=> ADP + CTP  (cytosol)
   Genes: BLBCPU_RS02095

14. UTP:ammonia ligase(ADP-forming), EC 6.3.4.2
   ATP + NH3 + UTP <=> ADP + Phosphate + CTP + 2 H+  (cytosol)
   Genes: BLBCPU_RS01035

15. Cytosine aminohydrolase, EC 3.5.4.1
   H2O + H+ + Cytosine => NH3 + Uracil  (cytosol)
   Genes: BLBCPU_RS01655

16. dCMP aminohydrolase, EC 3.5.4.12
   H2O + H+ + dCMP => NH3 + dUMP  (cytosol)
   Genes: BLBCPU_RS02350

17. Orotidine-5'-phosphate:diphosphate phospho-alpha-D-ribosyl-transferase, EC 2.4.2.10
   PRPP + Orotate => PPi + H+ + Orotidylic acid  (cytosol)
   Genes: BLBCPU_RS02385

18. orotidine-5'-phosphate carboxy-lyase (UMP-forming), EC 4.1.1.23
   H+ + Orotidylic acid => CO2 + UMP  (cytosol)

19. UDP-glucose glucophosphohydrolase, EC 3.6.1.45, 3.6.1.8, 3.6.1.9
   2 H+ + Glucose-1-phosphate + UMP => H2O + UDP-glucose  (cytosol)

20. ITP:cytidine 5'-phosphotransferase, EC 2.7.1.48
   ITP + Cytidine <=> CMP + H+ + IDP  (cytosol)
   Genes: BLBCPU_RS00290

21. 5-Methylcytosine aminohydrolase, EC 3.5.4.1
   H2O + H+ + 5-Methylcytosine => NH3 + Thymine  (cytosol)
   Genes: BLBCPU_RS01655

22. hydrogen-carbonate:L-glutamine amido-ligase (ADP-forming, carbamate-phosphorylating), EC 6.3.5.5
   H2O + 2 ATP + L-Glutamine + H2CO3 => 2 ADP + Phosphate + L-Glutamate + 2 H+ + Carbamoylphosphate  (cytosol)
   Genes: BLBCPU_RS01470 and BLBCPU_RS01465

23. ATP:dTDP phosphotransferase, EC 2.7.4.6
   ATP + dTDP <=> ADP + TTP  (cytosol)
   Genes: BLBCPU_RS02095

24. ATP:UDP phosphotransferase, EC 2.7.4.6
   ATP + UDP <=> ADP + UTP  (cytosol)
   Genes: BLBCPU_RS02095

25. UTP:L-glutamine amido-ligase (ADP-forming), EC 6.3.4.2
   H2O + ATP + L-Glutamine + UTP => ADP + Phosphate + L-Glutamate + CTP + 2 H+  (cytosol)
   Genes: BLBCPU_RS01035

26. (S)-Dihydroorotate amidohydrolase, EC 3.5.2.3
   H+ + N-Carbamoyl-L-aspartate => H2O + S-Dihydroorotate  (cytosol)